Valine, leucine and isoleucine degradation in Acinetobacter baumannii (strain TCDC-AB0715)
Subsystem of Path2Models BMID000000142428, a genome-scale metabolic model of Acinetobacter baumannii (strain TCDC-AB0715). It holds 23 reactions and 32 genes.
The model assigns no subsystems; reactions are grouped by the KEGG pathway of their KEGG reaction, so a group may be only a fragment of its pathway. Arrows are two-way because the pipeline did not curate directions.

- acetoacetate + succinyl-CoA(5-) ⇌ acetoacetyl-CoA(4-) + succinate(2-) in the intracellular. succinyl-CoA:acetoacetate CoA-transferase (EC 2.8.3.5), encoded by ABTW07_1982 or ABTW07_1983.
- CoA + acetoacetyl-CoA(4-) ⇌ 2 acetyl-CoA(4-) in the intracellular. Acetyl-CoA:acetyl-CoA C-acetyltransferase (EC 2.3.1.16, 2.3.1.9), encoded by ABTW07_1557 or ABTW07_1980 or ABTW07_2454 or ABTW07_3311 or ABTW07_3320.
- acetoacetate + acetyl-CoA(4-) ⇌ (3S)-3-hydroxy-3-methylglutaryl-CoA(5-) in the intracellular. (S)-3-hydroxy-3-methylglutaryl-CoA acetoacetate-lyase (acetyl-CoA-forming) (EC 4.1.3.4), encoded by ABTW07_1572.
- H2O + 3-methylglutaconyl-CoA ⇌ (3S)-3-hydroxy-3-methylglutaryl-CoA(5-) in the intracellular. (S)-3-Hydroxy-3-methylglutaryl-CoA hydro-lyase (trans-3-methylglutaconyl-CoA-forming) (EC 4.2.1.18), encoded by ABTW07_1574.
- H(+) + ADP + phosphate + 3-methylglutaconyl-CoA ⇌ ATP + 3-methylbut-2-enoyl-CoA + bicarbonate in the intracellular. 3-Methylcrotonoyl-CoA:carbon-dioxide ligase (ADP-forming) (EC 6.4.1.4), encoded by ABTW07_1573 or ABTW07_1575.
- H2O + 3-methylbut-2-enoyl-CoA ⇌ 3-hydroxyisovaleryl-CoA in the intracellular. 3-Hydroxyisopentyl-CoA hydro-lyase (EC 4.2.1.17), encoded by ABTW07_0133 or ABTW07_0352 or ABTW07_1512 or ABTW07_3321.
- H(+) + isovaleryl-CoA + FAD ⇌ H(+) + FADH2 + 3-methylbut-2-enoyl-CoA in the intracellular. 3-methylbutanoyl-CoA:(acceptor) 2,3-oxidoreductase (EC 1.3.8.4, 1.3.8.7, 1.3.99.10, 1.3.99.3), encoded by ABTW07_1576.
- H2O + 2-methylbut-2-enoyl-CoA ⇌ (2S,3S)-3-hydroxy-2-methylbutanoyl-CoA(4-) in the intracellular. (2S,3S)-3-Hydroxy-2-methylbutanoyl-CoA hydro-liase (EC 4.2.1.17), encoded by ABTW07_0133 or ABTW07_0352 or ABTW07_1512 or ABTW07_3321.
- H(+) + NADH(2-) + 2-methylacetoacetyl-CoA(4-) ⇌ (2S,3S)-3-hydroxy-2-methylbutanoyl-CoA(4-) + NAD(+) in the intracellular. (2S,3S)-3-hydroxy-2-methylbutanoyl-CoA:NAD+ oxidoreductase (EC 1.1.1.178, 1.1.1.35), encoded by ABTW07_0352 or ABTW07_3321.
- H(+) + NADH(2-) + Enzyme N6-(lipoyl)lysine ⇌ dihydrolipoylprotein + NAD(+) in the intracellular. enzyme N6-(dihydrolipoyl)lysine:NAD+ oxidoreductase (EC 1.8.1.4), encoded by ABTW07_1951 or ABTW07_3176 or ABTW07_3400 or ABTW07_3177 or ABTW07_3178 or ABTW07_1948 or ABTW07_1949 or ABTW07_1950 or ABTW07_3732 or ABTW07_3733.
- dihydrolipoylprotein + 2-methylbutanoyl-CoA ⇌ CoA + [Dihydrolipoyllysine-residue (2-methylpropanoyl)transferase] S-(2-methylbutanoyl)dihydrolipoyllysine in the intracellular. (S)-2-methylbutanoyl-CoA:enzyme N6-(dihydrolipoyl)lysine S-(2-methylbutanoyl)transferase (EC 2.3.1.168), encoded by ABTW07_1951 or ABTW07_3176 or ABTW07_3400.
- H(+) + [Dihydrolipoyllysine-residue (2-methylpropanoyl)transferase] S-(2-methylbutanoyl)dihydrolipoyllysine + Thiamine diphosphate ⇌ 2-Methyl-1-hydroxybutyl-TPP + Enzyme N6-(lipoyl)lysine in the intracellular. R07604 (EC 1.2.4.4), encoded by ABTW07_1951 or ABTW07_3176 or ABTW07_3400.
- 2 H(+) + (S)-3-methyl-2-oxovalerate + Thiamine diphosphate ⇌ CO(2) + 2-Methyl-1-hydroxybutyl-TPP in the intracellular. R07603 (EC 1.2.4.4), encoded by ABTW07_1951 or ABTW07_3176 or ABTW07_3400.
- CoA + NAD(+) + (S)-methylmalonate semialdehyde ⇌ NADH(2-) + CO(2) + propionyl-CoA(4-) in the intracellular. (S)-Methylmalonate semialdehyde:NAD+ oxidoreductase (CoA-propanoylating) (EC 1.2.1.27), encoded by ABTW07_0129 or ABTW07_2630 or ABTW07_2863.
- 3-hydroxy-2-isobutyrate + NAD(+) ⇌ H(+) + NADH(2-) + (S)-methylmalonate semialdehyde in the intracellular. 3-Hydroxy-2-methylpropanoate:NAD+ oxidoreductase (EC 1.1.1.31, 1.1.1.35), encoded by ABTW07_0352 or ABTW07_3321.
- L-alanine zwitterion + (S)-methylmalonate semialdehyde ⇌ (S)-3-aminoisobutyric acid zwitterion + pyruvate in the intracellular. L-Alanine:3-oxopropanoate aminotransferase (EC 2.6.1.18), encoded by ABTW07_2631.
- H(+) + NADH(2-) + NH4(+) + 4-methyl-2-oxopentanoate ⇌ L-leucine zwitterion + H2O + NAD(+) in the intracellular. L-leucine:NAD+ oxidoreductase (deaminating) (EC 1.4.1.9), encoded by ABTW07_3374.
- 4-methyl-2-oxopentanoate + L-glutamate ⇌ L-leucine zwitterion + 2-oxoglutarate in the intracellular. L-Leucine:2-oxoglutarate aminotransferase (EC 2.6.1.42, 2.6.1.6, 2.6.1.67), encoded by ABTW07_3374.
- 3-methyl-2-oxobutanoate + L-glutamate ⇌ L-valine zwitterion + 2-oxoglutarate in the intracellular. L-Valine:2-oxoglutarate aminotransferase (EC 2.6.1.42, 2.6.1.6), encoded by ABTW07_3374 or ABTW07_1667.
- 2-oxoglutarate + L-isoleucine zwitterion ⇌ (S)-3-methyl-2-oxovalerate + L-glutamate in the intracellular. L-Isoleucine:2-oxoglutarate aminotransferase (EC 2.6.1.42, 2.6.1.67), encoded by ABTW07_3374.
- H2O + L-isoleucine zwitterion + dioxygen ⇌ NH4(+) + hydrogen peroxide + (S)-3-methyl-2-oxovalerate in the intracellular. L-Isoleucine:oxygen oxidoreductase (deaminating) (EC 1.4.3.2), encoded by ABTW07_3374.
- H(+) + NADH(2-) + NH4(+) + 3-methyl-2-oxobutanoate ⇌ L-valine zwitterion + H2O + NAD(+) in the intracellular. L-Valine:NAD+ oxidoreductase(deaminating) (EC 1.4.1.23, 1.4.1.9), encoded by ABTW07_1667 or ABTW07_3374.
- H2O + methacrylyl-CoA ⇌ (S)-3-hydroxyisobutyryl-CoA in the intracellular. (S)-3-Hydroxyisobutyryl-CoA hydro-lyase (EC 4.2.1.17), encoded by ABTW07_0133 or ABTW07_0352 or ABTW07_1512 or ABTW07_3321.